Cardiolipin Biosynthesis CL(18:2(9Z,12Z)/18:0/18:0/22:6(4Z,7Z,10Z,13Z,16Z,19Z)) (SMP0217256)

Organism: Homo sapiens
Category: Metabolite Pathway / Metabolic

Summary:
Cardiolipin (CL) is an important component of the inner mitochondrial membrane where it constitutes about 20% of the total lipid composition. It is essential for the optimal function of numerous enzymes that are involved in mitochondrial energy metabolism (Wikipedia). Cardiolipin biosynthesis occurs mainly in the mitochondria, but there also exists an alternative synthesis route for CDP-diacylglycerol that takes place in the endoplasmic reticulum. This second route may supplement this pathway. All membrane-localized enzymes are coloured dark green in the image. First, dihydroxyacetone phosphate (or glycerone phosphate) from glycolysis is used by the cytosolic enzyme glycerol-3-phosphate dehydrogenase [NAD(+)] to synthesize sn-glycerol 3-phosphate. Second, the mitochondrial outer membrane enzyme glycerol-3-phosphate acyltransferase esterifies an acyl-group to the sn-1 position of sn-glycerol 3-phosphate to form 1-acyl-sn-glycerol 3-phosphate (lysophosphatidic acid or LPA). Third, the enzyme 1-acyl-sn-glycerol-3-phosphate acyltransferase converts LPA into phosphatidic acid (PA or 1,2-diacyl-sn-glycerol 3-phosphate) by esterifying an acyl-group to the sn-2 position of the glycerol backbone. PA is then transferred to the inner mitochondrial membrane to continue cardiolipin synthesis. Fourth, magnesium-dependent phosphatidate cytidylyltransferase catalyzes the conversion of PA into CDP-diacylglycerol. Fifth, CDP-diacylglycerol--glycerol-3-phosphate 3-phosphatidyltransferase synthesizes phosphatidylglycerophosphate (PGP). Sixth, phosphatidylglycerophosphatase and protein-tyrosine phosphatase dephosphorylates PGP to form phosphatidylglycerol (PG). Last, cardiolipin synthase catalyzes the synthesis of cardiolipin by transferring a phosphatidyl group from a second CDP-diacylglycerol to PG. It requires a divalent metal cation cofactor.

References:
PMID 16678169, PMID 21173190, PMID 22409430, PMID 18238778, PMID 16460752, PMID 24549054, PMID 7772607, PMID 14702039, PMID 17974005